Pyrimidine synthesis in Enterococcus faecium 7430166 3
Subsystem of AGORA2 Enterococcus faecium 7430166 3, a genome-scale metabolic model of Enterococcus faecium 7430166 3, version 2.01. It holds 22 reactions and 16 genes.

- 2 ATP + L-glutamine + H2O + Bicarbonate -> 2 ADP + Carbamoyl phosphate + L-glutamate + 2 H+ + phosphate in the cytosol. Carbamoyl-Phosphate Synthase (Glutamine-Hydrolysing) (EC 6.3.5.5), encoded by 1157424.3.1494_1.peg or 1157424.3.1495_4.peg.
- L-aspartate + Carbamoyl phosphate -> N-Carbamoyl-L-aspartate + H+ + phosphate in the cytosol. aspartate carbamoyltransferase (EC 2.1.3.2), encoded by 1157424.3.1497_5.peg.
- (S)-dihydroorotate + H2O <-> N-Carbamoyl-L-aspartate + H+ in the cytosol. Dihydroorotase (EC 3.5.2.3), encoded by 1157424.3.1496_6.peg.
- ATP + L-glutamine + H2O + UTP -> ADP + CTP + L-glutamate + 2 H+ + phosphate in the cytosol. CTP Synthase (Glutamine) (EC 6.3.4.2), encoded by 1157424.3.820_19.peg.
- (S)-dihydroorotate + Fumarate -> Orotate + Succinate in the cytosol. Fumarate dependent DHORD (EC 1.3.98.1), encoded by 1157424.3.1423_9.peg.
- Orotate + 5-Phospho-alpha-D-ribose 1-diphosphate -> Orotidine 5-phosphate + Diphosphate in the cytosol. Orotidine-5-phosphate pyrophosphate phosphoribosyltransferase (EC 2.4.2.10), encoded by 1157424.3.1490_13.peg.
- H+ + Orotidine 5-phosphate -> CO2 + UMP in the cytosol. Orotidine-5-Phosphate Decarboxylase (EC 4.1.1.23), encoded by 1157424.3.1491_14.peg.
- ATP + Uridine -> ADP + H+ + UMP in the cytosol. Uridine Kinase (ATP:Uridine) (EC 2.7.1.213, 2.7.1.48), encoded by SEO_RS04135.
- Cytidine + dCTP -> CMP + dCDP + H+ in the cytosol. cytidine kinase (dCTP:Cytidine) (EC 2.7.1.48), encoded by SEO_RS04135.
- Cytidine + dUTP -> CMP + dUDP + H+ in the cytosol. cytidine kinase (dUTP:Cytidine) (EC 2.7.1.48), encoded by SEO_RS04135.
- Cytidine + dATP -> CMP + dADP + H+ in the cytosol. cytidine kinase (dATP:Cytidine) (EC 2.7.1.48), encoded by SEO_RS04135.
- Cytidine + dGTP -> CMP + dGDP + H+ in the cytosol. cytidine kinase (dGTP:Cytidine) (EC 2.7.1.48), encoded by SEO_RS04135.
- Cytidine + dTTP -> CMP + dTDP + H+ in the cytosol. cytidine kinase (dTTP:Cytidine) (EC 2.7.1.48), encoded by SEO_RS04135.
- GTP + Uridine -> GDP + H+ + UMP in the cytosol. uridine kinase (GTP:Uridine) (EC 2.7.1.48), encoded by SEO_RS04135.
- ITP(3-) + Uridine -> H+ + IDP(3-) + UMP in the cytosol. uridine kinase (ITP:Uridine) (EC 2.7.1.48), encoded by SEO_RS04135.
- Uridine + UTP -> H+ + UDP + UMP in the cytosol. uridine kinase (UTP:Uridine) (EC 2.7.1.48), encoded by SEO_RS04135.
- dCTP + Uridine -> dCDP + H+ + UMP in the cytosol. uridine kinase (dCTP:Uridine) (EC 2.7.1.48), encoded by SEO_RS04135.
- dUTP + Uridine -> dUDP + H+ + UMP in the cytosol. uridine kinase (dUTP:Uridine) (EC 2.7.1.48), encoded by SEO_RS04135.
- dATP + Uridine -> dADP + H+ + UMP in the cytosol. uridine kinase (dATP:Uridine) (EC 2.7.1.48), encoded by SEO_RS04135.
- dGTP + Uridine -> dGDP + H+ + UMP in the cytosol. uridine kinase (dGTP:Uridine) (EC 2.7.1.48), encoded by SEO_RS04135.
- dTTP + Uridine -> dTDP + H+ + UMP in the cytosol. uridine kinase (dTTP:Uridine) (EC 2.7.1.48), encoded by SEO_RS04135.
- alpha-D-Ribose 5-phosphate + uracil <-> H2O + Pseudouridine 5-phosphate in the cytosol. yUMP synthetase (EC 4.2.1.70), encoded by ((SEO_RS04655 or SEO_RS03760) and SEO_RS09010) or unknown genes and SEO_RS10485 and SEO_RS11690 and unknown gene and (SEO_RS04125 or SEO_RS05545)).